One subsystem of MEint3864_SEED_model (joshamilton/Hamilton_acI_2017), a genome-scale metabolic model of an organism or community that the file does not name: 5 reactions and 5 genes.
The model file names no subsystems; reactions are grouped by the subsystem or pathway that their identifiers have in BiGG, VMH, KEGG or MetaCyc, so a group may be only a fragment of its pathway.

reaction | equation | compartment | EC | gene rule | PMID
LL-2,6-Diaminoheptanedioate 2-epimerase | LL-2,6-Diaminopimelate ⇌ meso-2,6-Diaminopimelate | cytosol_0 | 5.1.1.7 | MEint3864_CDS_1210 or MEint3864_CDS_1105 | -
UDP-N-acetylmuramoyl-L-alanyl-D-glutamate:meso-2,6- | ATP + UDP-N-acetylmuramoyl-L-alanyl-D-glutamate + meso-2,6-Diaminopimelate → H+ + Phosphate + UDP-N-acetylmuramoyl-L-alanyl-D-gamma-glutamyl-meso-2-6-diaminopimelate + ADP | cytosol_0 | 6.3.2.13 | MEint3864_CDS_378 | -
meso-2,6-Diaminoheptanedioate carboxy-lyase | H+ + meso-2,6-Diaminopimelate → CO2 + L-Lysine | cytosol_0 | 4.1.1.20 | MEint3864_CDS_1280 | -
Succinyl-CoA:2,3,4,5-tetrahydropyridine-2,6-dicarboxylate | CoA + N-Succinyl-L-2-amino-6-oxopimelate → Succinyl-CoA + H2O + tetrahydrodipicolinate | cytosol_0 | 2.3.1.117 | MEint3864_CDS_1430 | -
rxn03012 | L-2-Amino-6-oxopimelate → H+ + H2O + tetrahydrodipicolinate | cytosol_0 | 3.5.99.- | unknown gene | -

Subsystem: Lysine biosynthesis